Fatty acid biosynthesis in Propionibacterium acidipropionici (strain ATCC 4875 / DSM 20272 / JCM 6432 / NBRC 12425 / NCIMB 8070)
Subsystem of Path2Models BMID000000142179, a genome-scale metabolic model of Propionibacterium acidipropionici (strain ATCC 4875 / DSM 20272 / JCM 6432 / NBRC 12425 / NCIMB 8070). It holds 35 reactions and 12 genes.
The model assigns no subsystems; reactions are grouped by the KEGG pathway of their KEGG reaction, so a group may be only a fragment of its pathway. Arrows are two-way because the pipeline did not curate directions.

- H(+) + NADH(2-) + (2E)-Octadecenoyl-[acp] <-> Octadecanoyl-[acyl-carrier protein] + NAD(+) in the intracellular. R07765 (EC 1.3.1.93), encoded by PACID_22300. KEGG R07765.
- H(+) + NADH(2-) + trans-Hexadec-2-enoyl-[acp] <-> NAD(+) + palmitoyl-[acyl-carrier protein] in the intracellular. Hexadecanoyl-[acyl-carrier protein]:malonyl-CoA C-acyltransferase(decarboxylating, oxoacyl- and enoyl-reducing) (EC 1.3.1.9, 2.3.1.86), encoded by PACID_22300. KEGG R04969.
- CO(2) + 3-Oxostearoyl-[acp] + holo-[acyl-carrier protein] <-> carboxyacetyl-[acyl-carrier protein] + palmitoyl-[acyl-carrier protein] in the intracellular. R07762 (EC 2.3.1.179, 2.3.1.199, 2.3.1.41), encoded by PACID_09650 or PACID_14950. KEGG R07762.
- H(+) + trans-Hexadec-2-enoyl-[acp] + NADPH <-> NADP(+) + palmitoyl-[acyl-carrier protein] in the intracellular. Hexadecanoyl-[acyl-carrier protein:malonyl-CoA C-acyltransferase(decarboxylating, oxoacyl- and enoyl-reducing and thioester-hydrolysing) (EC 1.3.1.10, 2.3.1.85), encoded by PACID_22300. KEGG R04970.
- H(+) + 3-Oxostearoyl-[acp] + NADPH <-> 3-Hydroxyoctadecanoyl-[acp] + NADP(+) in the intracellular. R07763 (EC 1.1.1.100), encoded by PACID_00240 or PACID_22310 or PACID_22340. KEGG R07763.
- H(+) + 3-oxopalmitoyl-[acyl-carrier protein] + NADPH <-> (3R)-3-Hydroxypalmitoyl-[acyl-carrier protein] + NADP(+) in the intracellular. (3R)-3-Hydroxypalmitoyl-[acyl-carrier-protein]:NADP+ oxidoreductase (EC 1.1.1.100, 2.3.1.85, 2.3.1.86), encoded by PACID_00240 or PACID_22310 or PACID_22340. KEGG R04543.
- H(+) + 3-Oxotetradecanoyl-[acp] + NADPH <-> (3R)-3-Hydroxytetradecanoyl-[acyl-carrier protein] + NADP(+) in the intracellular. (3R)-3-Hydroxytetradecanoyl-[acyl-carrier-protein]:NADP+ oxidoreductase (EC 1.1.1.100, 2.3.1.85, 2.3.1.86), encoded by PACID_00240 or PACID_22310 or PACID_22340. KEGG R04566.
- H(+) + 3-Oxododecanoyl-[acp] + NADPH <-> (R)-3-Hydroxydodecanoyl-[acp] + NADP(+) in the intracellular. (3R)-3-Hydroxydodecanoyl-[acyl-carrier-protein]:NADP+ oxidoreductase (EC 1.1.1.100, 2.3.1.85, 2.3.1.86), encoded by PACID_00240 or PACID_22310 or PACID_22340. KEGG R04964.
- H(+) + 3-Oxodecanoyl-[acp] + NADPH <-> (3R)-3-Hydroxydecanoyl-[acyl-carrier protein] + NADP(+) in the intracellular. (3R)-3-Hydroxydecanoyl-[acyl-carrier-protein]:NADP+ oxidoreductase (EC 1.1.1.100, 2.3.1.85, 2.3.1.86), encoded by PACID_00240 or PACID_22310 or PACID_22340. KEGG R04534.
- H(+) + 3-Oxooctanoyl-[acp] + NADPH <-> (3R)-3-Hydroxyoctanoyl-[acyl-carrier protein] + NADP(+) in the intracellular. (3R)-3-Hydroxyoctanoyl-[acyl-carrier-protein]:NADP+ oxidoreductase (EC 1.1.1.100, 2.3.1.85, 2.3.1.86), encoded by PACID_00240 or PACID_22310 or PACID_22340. KEGG R04536.
- H(+) + 3-Oxohexanoyl-[acp] + NADPH <-> (R)-3-Hydroxyhexanoyl-[acp] + NADP(+) in the intracellular. (3R)-3-Hydroxyhexanoyl-[acyl-carrier-protein]:NADP+ oxidoreductase (EC 1.1.1.100, 2.3.1.85, 2.3.1.86), encoded by PACID_00240 or PACID_22310 or PACID_22340. KEGG R04953.
- H(+) + acetoacetyl-[acyl-carrier protein] + NADPH <-> NADP(+) + (3R)-3-Hydroxybutanoyl-[acyl-carrier protein] in the intracellular. (3R)-3-Hydroxybutanoyl-[acyl-carrier protein]:NADP+ oxidoreductase (EC 1.1.1.100, 2.3.1.85, 2.3.1.86), encoded by PACID_00240 or PACID_22310 or PACID_22340. KEGG R04533.
- H(+) + trans-Tetradec-2-enoyl-[acp] + NADPH <-> NADP(+) + myristoyl-[acyl-carrier protein] in the intracellular. Tetradecanoyl-[acyl-carrier protein]:malonyl-CoA C-acyltransferase(decarboxylating, oxoacyl- and enoyl-reducing and thioester-hydrolysing) (EC 1.3.1.10, 2.3.1.85), encoded by PACID_22300. KEGG R04967.
- CO(2) + 3-oxopalmitoyl-[acyl-carrier protein] + holo-[acyl-carrier protein] <-> carboxyacetyl-[acyl-carrier protein] + myristoyl-[acyl-carrier protein] in the intracellular. Tetradecanoyl-[acyl-carrier protein]:malonyl-[acyl-carrier-protein] C-acyltransferase (decarboxylating) (EC 2.3.1.179, 2.3.1.180, 2.3.1.41, 2.3.1.85, 2.3.1.86), encoded by PACID_09650 or PACID_14950. KEGG R04968.
- acetyl-[acyl-carrier protein] + carboxyacetyl-[acyl-carrier protein] <-> acetoacetyl-[acyl-carrier protein] + CO(2) + holo-[acyl-carrier protein] in the intracellular. Acyl-[acyl-carrier-protein]:malonyl-[acyl-carrier-protein] C-acyltransferase (decarboxylating) (EC 2.3.1.179, 2.3.1.180, 2.3.1.41, 2.3.1.85, 2.3.1.86), encoded by PACID_14970 or PACID_09650 or PACID_14950. KEGG R04355.
- CoA + acetyl-[acyl-carrier protein] <-> acetyl-CoA(4-) + holo-[acyl-carrier protein] in the intracellular. acetyl-CoA:[acyl-carrier-protein] S-acetyltransferase (EC 2.3.1.179, 2.3.1.180, 2.3.1.38, 2.3.1.41, 2.3.1.85, 2.3.1.86), encoded by PACID_14970. KEGG R01624.
- CO(2) + 3-Oxotetradecanoyl-[acp] + holo-[acyl-carrier protein] <-> carboxyacetyl-[acyl-carrier protein] + a dodecanoyl-[acp] in the intracellular. dodecanoyl-[acyl-carrier-protein]:malonyl-[acyl-carrier-protein] C-acyltransferase (decarboxylating) (EC 2.3.1.179, 2.3.1.180, 2.3.1.41, 2.3.1.85, 2.3.1.86), encoded by PACID_09650 or PACID_14950. KEGG R04726.
- H(+) + NADH(2-) + trans-Dodec-2-enoyl-[acp] <-> a dodecanoyl-[acp] + NAD(+) in the intracellular. Dodecanoyl-[acyl-carrier protein]:malonyl-CoA C-acyltransferase(decarboxylating, oxoacyl- and enoyl-reducing) (EC 1.3.1.9, 2.3.1.86), encoded by PACID_22300. KEGG R04724.
- H(+) + trans-Dodec-2-enoyl-[acp] + NADPH <-> NADP(+) + a dodecanoyl-[acp] in the intracellular. Dodecanoyl-[acyl-carrier protein]: malonyl-CoA C-acyltransferase(decarboxylating, oxoacyl- and enoyl-reducing and thioester-hydrolysing) (EC 1.3.1.10, 2.3.1.85), encoded by PACID_22300. KEGG R04725.
- H(+) + trans-Dec-2-enoyl-[acp] + NADPH <-> decanoyl-[acyl-carrier protein] + NADP(+) in the intracellular. Decanoyl-[acyl-carrier protein]:malonyl-CoA C-acyltransferase(decarboxylating, oxoacyl- and enoyl-reducing and thioester-hydrolysing) (EC 1.3.1.10, 2.3.1.85), encoded by PACID_22300. KEGG R04962.
- CO(2) + 3-Oxododecanoyl-[acp] + holo-[acyl-carrier protein] <-> decanoyl-[acyl-carrier protein] + carboxyacetyl-[acyl-carrier protein] in the intracellular. Decanoyl-[acyl-carrier protein]:malonyl-[acyl-carrier-protein] C-acyltransferase (decarboxylating) (EC 2.3.1.179, 2.3.1.180, 2.3.1.41, 2.3.1.85, 2.3.1.86), encoded by PACID_09650 or PACID_14950. KEGG R04963.
- H(+) + NADH(2-) + trans-Dec-2-enoyl-[acp] <-> decanoyl-[acyl-carrier protein] + NAD(+) in the intracellular. Decanoyl-[acyl-carrier protein]:malonyl-CoA C-acyltransferase(decarboxylating, oxoacyl- and enoyl-reducing) (EC 1.3.1.9, 2.3.1.86), encoded by PACID_22300. KEGG R04961.
- H(+) + NADH(2-) + trans-Tetradec-2-enoyl-[acp] <-> myristoyl-[acyl-carrier protein] + NAD(+) in the intracellular. Tetradecanoyl-[acyl-carrier protein]:malonyl-CoA C-acyltransferase(decarboxylating, oxoacyl- and enoyl-reducing) (EC 1.3.1.9, 2.3.1.86), encoded by PACID_22300. KEGG R04966.
- H(+) + NADH(2-) + trans-Oct-2-enoyl-[acp] <-> NAD(+) + octanoyl-[acyl-carrier protein] in the intracellular. Octanoyl-[acyl-carrier protein]:malonyl-CoA C-acyltransferase(decarboxylating, oxoacyl- and enoyl-reducing) (EC 1.3.1.9, 2.3.1.86), encoded by PACID_22300. KEGG R04958.
- H(+) + NADH(2-) + trans-Hex-2-enoyl-[acp] <-> Hexanoyl-[acp] + NAD(+) in the intracellular. Hexanoyl-[acyl-carrier protein]:malonyl-CoA C-acyltransferase(decarboxylating, oxoacyl- and enoyl-reducing) (EC 1.3.1.9, 2.3.1.86), encoded by PACID_22300. KEGG R04955.
- CO(2) + 3-Oxooctanoyl-[acp] + holo-[acyl-carrier protein] <-> carboxyacetyl-[acyl-carrier protein] + Hexanoyl-[acp] in the intracellular. hexanoyl-[acyl-carrier protein]:malonyl-[acyl-carrier-protein] C-acyltransferase (decarboxylating) (EC 2.3.1.179, 2.3.1.180, 2.3.1.41, 2.3.1.85, 2.3.1.86), encoded by PACID_09650 or PACID_14950. KEGG R04957.
- H(+) + trans-Hex-2-enoyl-[acp] + NADPH <-> Hexanoyl-[acp] + NADP(+) in the intracellular. Hexanoyl-[acyl-carrier protein]:oxoacyl- and enoyl-reducing and thioester-hydrolysing) (EC 1.3.1.10, 2.3.1.85), encoded by PACID_22300. KEGG R04956.
- H(+) + trans-Oct-2-enoyl-[acp] + NADPH <-> NADP(+) + octanoyl-[acyl-carrier protein] in the intracellular. Octanoyl-[acyl-carrier protein]:malonyl-CoA C-acyltransferase(decarboxylating, oxoacyl- and enoyl-reducing and thioester-hydrolysing) (EC 1.3.1.10, 2.3.1.85), encoded by PACID_22300. KEGG R04959.
- H(+) + But-2-enoyl-[acyl-carrier protein] + NADPH <-> Butyryl-[acp] + NADP(+) in the intracellular. Butyryl-[acyl-carrier protein]:malonyl-CoA C-acyltransferase(decarboxylating, oxoacyl- and enoyl-reducing and thioester-hydrolysing) (EC 1.3.1.10), encoded by PACID_22300. KEGG R04430.
- CO(2) + 3-Oxohexanoyl-[acp] + holo-[acyl-carrier protein] <-> carboxyacetyl-[acyl-carrier protein] + Butyryl-[acp] in the intracellular. butyryl-[acyl-carrier protein]:malonyl-[acyl-carrier-protein] C-acyltransferase (decarboxylating) (EC 2.3.1.179, 2.3.1.180, 2.3.1.41, 2.3.1.85, 2.3.1.86), encoded by PACID_09650 or PACID_14950. KEGG R04952.
- H(+) + NADH(2-) + But-2-enoyl-[acyl-carrier protein] <-> Butyryl-[acp] + NAD(+) in the intracellular. Butyryl-[acyl-carrier protein]:malonyl-CoA C-acyltransferase(decarboxylating, oxoacyl- and enoyl-reducing) (EC 1.3.1.9, 2.3.1.86), encoded by PACID_22300. KEGG R04429.
- CO(2) + 3-Oxodecanoyl-[acp] + holo-[acyl-carrier protein] <-> carboxyacetyl-[acyl-carrier protein] + octanoyl-[acyl-carrier protein] in the intracellular. Octanoyl-[acyl-carrier protein]:malonyl-[acyl-carrier-protein] C-acyltransferase (decarboxylating) (EC 2.3.1.179, 2.3.1.180, 2.3.1.41, 2.3.1.85, 2.3.1.86), encoded by PACID_09650 or PACID_14950. KEGG R04960.
- CoA + carboxyacetyl-[acyl-carrier protein] <-> malonyl-CoA(5-) + holo-[acyl-carrier protein] in the intracellular. Malonyl-CoA:[acyl-carrier-protein] S-malonyltransferase (EC 2.3.1.0, 2.3.1.39, 2.3.1.85, 2.3.1.86), encoded by PACID_14980. KEGG R01626.
- H(+) + malonyl-CoA(5-) + ADP + phosphate <-> acetyl-CoA(4-) + ATP + bicarbonate in the intracellular. Acetyl-CoA:carbon-dioxide ligase (ADP-forming) (EC 6.4.1.2), encoded by PACID_24270. KEGG R00742.
- diphosphate(3-) + AMP + palmitoyl-CoA <-> palmitate + CoA + ATP in the intracellular. Palmitate:CoA ligase (AMP-forming) (EC 6.2.1.12, 6.2.1.3), encoded by PACID_23190 or PACID_23200 or PACID_32400. KEGG R01280.